Pathway: Carbon metabolism - Sphaerotilus sulfidivorans
KEGG pathway snn01200
Organism: Sphaerotilus sulfidivorans (Prokaryotes > Bacteria > Betaproteobacteria > Sphaerotilus)
Projected from a reference pathway through KEGG orthologs, so not all of it need apply to this organism.
Class: Pathway map

Carbon metabolism is the most basic aspect of life. This map presents an overall view of central carbon metabolism, where the number of carbons is shown for each compound denoted by a circle, excluding a cofactor (CoA, CoM, THF, or THMPT) that is replaced by an asterisk. The map contains carbon utilization pathways of glycolysis (map00010), pentose phosphate pathway (map00030), and citrate cycle (map00020), and six known carbon fixation pathways (map00710 and map00720) as well as some pathways of methane metabolism (map00680). The six carbon fixation pathways are: (1) reductive pentose phosphate cycle (Calvin cycle) in plants and cyanobacteria that perform oxygenic photosynthesis, (2) reductive citrate cycle in photosynthetic green sulfur bacteria and some chemolithoautotrophs, (3) 3-hydroxypropionate bi-cycle in photosynthetic green nonsulfur bacteria, two variants of 4-hydroxybutyrate pathways in Crenarchaeota called (4) hydroxypropionate-hydroxybutyrate cycle and (5) dicarboxylate-hydroxybutyrate cycle, and (6) reductive acetyl-CoA pathway in methanogenic bacteria.

Glycolysis (Embden-Meyerhof pathway), glucose => pyruvate (module M00001, complete in this genome):
1) alpha-D-Glucose => alpha-D-Glucose 6-phosphate. ATP + alpha-D-Glucose <=> ADP + alpha-D-Glucose 6-phosphate (R01786, EC 2.7.1.2). Catalysed by glucokinase: EWH46_10160.
2) alpha-D-Glucose 6-phosphate <=> D-Fructose 6-phosphate (R13199, EC 5.3.1.9). Catalysed by glucose-6-phosphate isomerase: EWH46_13685.
3) D-Fructose 6-phosphate => D-Fructose 1,6-bisphosphate. ATP + D-Fructose 6-phosphate <=> ADP + D-Fructose 1,6-bisphosphate (R00756, EC 2.7.1.11). Catalysed by ATP-dependent phosphofructokinase / diphosphate-dependent phosphofructokinase: EWH46_01455.
4) D-Fructose 1,6-bisphosphate <=> Glycerone phosphate + D-Glyceraldehyde 3-phosphate (R01068, EC 4.1.2.13). Catalysed by fructose-bisphosphate aldolase, class II: EWH46_15275, EWH46_16775.
5) Glycerone phosphate <=> D-Glyceraldehyde 3-phosphate. D-Glyceraldehyde 3-phosphate <=> Glycerone phosphate (R01015, EC 5.3.1.1). Catalysed by triosephosphate isomerase (TIM): EWH46_10895.
6) D-Glyceraldehyde 3-phosphate <=> 3-Phospho-D-glyceroyl phosphate. D-Glyceraldehyde 3-phosphate + Orthophosphate + NAD+ <=> 3-Phospho-D-glyceroyl phosphate + NADH + H+ (R01061, EC 1.2.1.12). Catalysed by glyceraldehyde 3-phosphate dehydrogenase (phosphorylating): gap (EWH46_15860).
7) 3-Phospho-D-glyceroyl phosphate <=> 3-Phospho-D-glycerate. ATP + 3-Phospho-D-glycerate <=> ADP + 3-Phospho-D-glyceroyl phosphate (R01512, EC 2.7.2.3). Catalysed by phosphoglycerate kinase: EWH46_16790.
8) 3-Phospho-D-glycerate <=> 2-Phospho-D-glycerate. 2-Phospho-D-glycerate <=> 3-Phospho-D-glycerate (R01518, EC 5.4.2.11). Catalysed by 2,3-bisphosphoglycerate-dependent phosphoglycerate mutase: EWH46_02350; 2,3-bisphosphoglycerate-dependent phosphoglycerate mutase: EWH46_01610, EWH46_15190.
9) 2-Phospho-D-glycerate <=> Phosphoenolpyruvate. 2-Phospho-D-glycerate <=> Phosphoenolpyruvate + H2O (R00658, EC 4.2.1.11). Catalysed by enolase 1/2/3: EWH46_03805.
10) Phosphoenolpyruvate => Pyruvate. ATP + Pyruvate <=> ADP + Phosphoenolpyruvate (R00200, EC 2.7.1.40). Catalysed by pyruvate kinase: EWH46_15040, pyk (EWH46_16780).

Citrate cycle (TCA cycle, Krebs cycle) (module M00009, complete in this genome):
1) Acetyl-CoA + Oxaloacetate <=> Citrate. Citrate + CoA <=> Acetyl-CoA + H2O + Oxaloacetate (R00351, EC 2.3.3.1). Catalysed by citrate synthase: EWH46_11400.
2) Citrate => Isocitrate. Citrate <=> cis-Aconitate + H2O (R01325, EC 4.2.1.3). Catalysed by aconitate hydratase 2 / 2-methylisocitrate dehydratase: acnB (EWH46_11350). Then: Isocitrate <=> cis-Aconitate + H2O (R01900, EC 4.2.1.3). Catalysed by aconitate hydratase 2 / 2-methylisocitrate dehydratase: acnB. Alternatively: Citrate <=> Isocitrate (R01324, EC 4.2.1.3). Catalysed by aconitate hydratase 2 / 2-methylisocitrate dehydratase: acnB.
3) Isocitrate => 2-Oxoglutarate. Isocitrate + NADP+ <=> Oxalosuccinate + NADPH + H+ (R01899, EC 1.1.1.42). Catalysed by isocitrate dehydrogenase: EWH46_05765, EWH46_19120. Then: Oxalosuccinate <=> 2-Oxoglutarate + CO2 (R00268, EC 1.1.1.42). Catalysed by isocitrate dehydrogenase: EWH46_05765, EWH46_19120. Alternatively: Isocitrate + NADP+ <=> 2-Oxoglutarate + CO2 + NADPH + H+ (R00267, EC 1.1.1.42). Catalysed by isocitrate dehydrogenase: EWH46_05765, EWH46_19120.
4) 2-Oxoglutarate + Enzyme N6-(lipoyl)lysine => [Dihydrolipoyllysine-residue succinyltransferase] S-succinyldihydrolipoyllysine. 2-Oxoglutarate + Thiamin diphosphate <=> 3-Carboxy-1-hydroxypropyl-ThPP + CO2 (R00621, EC 1.2.4.2). Catalysed by 2-oxoglutarate dehydrogenase E1 component: EWH46_06690. Then: 3-Carboxy-1-hydroxypropyl-ThPP + Enzyme N6-(lipoyl)lysine <=> [Dihydrolipoyllysine-residue succinyltransferase] S-succinyldihydrolipoyllysine + Thiamin diphosphate (R03316, EC 1.2.4.2). Catalysed by 2-oxoglutarate dehydrogenase E1 component: EWH46_06690. Alternatively: 2-Oxoglutarate + Enzyme N6-(lipoyl)lysine <=> [Dihydrolipoyllysine-residue succinyltransferase] S-succinyldihydrolipoyllysine + CO2 (R01700, EC 1.2.4.2). Catalysed by 2-oxoglutarate dehydrogenase E1 component: EWH46_06690.
5) [Dihydrolipoyllysine-residue succinyltransferase] S-succinyldihydrolipoyllysine => Succinyl-CoA + Enzyme N6-(dihydrolipoyl)lysine. Succinyl-CoA + Enzyme N6-(dihydrolipoyl)lysine <=> CoA + [Dihydrolipoyllysine-residue succinyltransferase] S-succinyldihydrolipoyllysine (R02570, EC 2.3.1.61). Catalysed by 2-oxoglutarate dehydrogenase E2 component (dihydrolipoamide succinyltransferase): odhB (EWH46_06695).
6) Enzyme N6-(dihydrolipoyl)lysine => Enzyme N6-(lipoyl)lysine. Enzyme N6-(dihydrolipoyl)lysine + NAD+ <=> Enzyme N6-(lipoyl)lysine + NADH + H+ (R07618, EC 1.8.1.4). Catalysed by dihydrolipoyl dehydrogenase: lpdA (EWH46_06700), lpdA (EWH46_11705).
7) Succinyl-CoA <=> Succinate. ATP + Succinate + CoA <=> ADP + Orthophosphate + Succinyl-CoA (R00405, EC 6.2.1.5). Catalysed by succinyl-CoA synthetase alpha subunit: sucD (EWH46_11660), sucD (EWH46_14850); succinyl-CoA synthetase beta subunit: EWH46_11655, EWH46_14845.
8) Succinate <=> Fumarate. Quinone + Succinate <=> Hydroquinone + Fumarate (R02164, EC 1.3.5.1). Catalysed by succinate dehydrogenase flavoprotein subunit: EWH46_11385; succinate dehydrogenase iron-sulfur subunit: EWH46_11390; succinate dehydrogenase cytochrome b subunit: sdhC (EWH46_11375); succinate dehydrogenase membrane anchor subunit: sdhD (EWH46_11380).
9) Fumarate <=> (S)-Malate. (S)-Malate <=> Fumarate + H2O (R01082, EC 4.2.1.2). Catalysed by fumarate hydratase, class I: EWH46_10960.
10) (S)-Malate <=> Oxaloacetate. (S)-Malate + NAD+ <=> Oxaloacetate + NADH + H+ (R00342, EC 1.1.1.37). Catalysed by malate dehydrogenase: EWH46_11365.

Pentose phosphate pathway, non-oxidative phase, fructose-6P => ribose-5P (module M00007, complete in this genome):
1) D-Fructose 6-phosphate + D-Glyceraldehyde 3-phosphate <=> D-Erythrose 4-phosphate + D-Xylulose 5-phosphate (R01067, EC 2.2.1.1). Catalysed by transketolase: tkt (EWH46_15290), tkt (EWH46_15865), EWH46_19665, EWH46_19670.
2) D-Erythrose 4-phosphate + D-Fructose 6-phosphate <=> Sedoheptulose 7-phosphate + D-Glyceraldehyde 3-phosphate. Sedoheptulose 7-phosphate + D-Glyceraldehyde 3-phosphate <=> D-Erythrose 4-phosphate + D-Fructose 6-phosphate (R08575, EC 2.2.1.2). Catalysed by transaldolase: tal (EWH46_13690), EWH46_17415.
3) Sedoheptulose 7-phosphate + D-Glyceraldehyde 3-phosphate <=> D-Ribose 5-phosphate + D-Xylulose 5-phosphate (R01641, EC 2.2.1.1). Catalysed by transketolase: tkt, EWH46_19665, EWH46_19670.
4) D-Xylulose 5-phosphate <=> D-Ribulose 5-phosphate. D-Ribulose 5-phosphate <=> D-Xylulose 5-phosphate (R01529, EC 5.1.3.1). Catalysed by ribulose-phosphate 3-epimerase: EWH46_00690.
5) D-Ribulose 5-phosphate <=> D-Ribose 5-phosphate. D-Ribose 5-phosphate <=> D-Ribulose 5-phosphate (R01056, EC 5.3.1.6). Catalysed by ribose 5-phosphate isomerase A: rpiA (EWH46_03525); ribose 5-phosphate isomerase B: EWH46_19620.

Glyoxylate cycle (module M00012, complete in this genome):
1) Acetyl-CoA + Oxaloacetate <=> Citrate. Reaction R00351 (EWH46_11400), as in step 1 of module M00009.
2) Citrate => cis-Aconitate. Reaction R01325 (acnB), as in step 2 of module M00009.
3) cis-Aconitate => Isocitrate. Reaction R01900 (acnB), as in step 2 of module M00009.
4) Isocitrate => Glyoxylate. Isocitrate <=> Succinate + Glyoxylate (R00479, EC 4.1.3.1). Catalysed by isocitrate/methylisocitrate lyase: aceA (EWH46_08325).
5) Acetyl-CoA + Glyoxylate <=> (S)-Malate. (S)-Malate + CoA <=> Acetyl-CoA + H2O + Glyoxylate (R00472, EC 2.3.3.9). Catalysed by malate synthase: EWH46_17480.
6) (S)-Malate <=> Oxaloacetate. Reaction R00342 (EWH46_11365), as in step 10 of module M00009.

Glycine cleavage system (module M00621, complete in this genome):
1) Glycine + Lipoylprotein <=> [Protein]-S8-aminomethyldihydrolipoyllysine + CO2 (R03425, EC 1.4.4.2). Catalysed by glycine cleavage system P protein (glycine dehydrogenase): gcvP (EWH46_10710).
2) [Protein]-S8-aminomethyldihydrolipoyllysine + Tetrahydrofolate <=> Dihydrolipoylprotein + 5,10-Methylenetetrahydrofolate + Ammonia (R04125, EC 2.1.2.10). Catalysed by glycine cleavage system T protein (aminomethyltransferase): gcvT (EWH46_10700).
3) Dihydrolipoylprotein => Lipoylprotein. Dihydrolipoylprotein + NAD+ <=> Lipoylprotein + NADH + H+ (R03815, EC 1.8.1.4). Catalysed by dihydrolipoyl dehydrogenase: lpdA.
4) From the substrate of step 2: Glycine + Tetrahydrofolate => Ammonia + 5,10-Methylenetetrahydrofolate. Glycine + Tetrahydrofolate + NAD+ <=> 5,10-Methylenetetrahydrofolate + Ammonia + CO2 + NADH + H+ (R01221, EC 1.4.1.27). Catalysed by glycine cleavage system P protein (glycine dehydrogenase): gcvP; dihydrolipoyl dehydrogenase: lpdA; glycine cleavage system T protein (aminomethyltransferase): gcvT; glycine cleavage system H protein: gcvH (EWH46_10705).

Cysteine biosynthesis, serine => cysteine (module M00021, complete in this genome):
1) L-Serine => O-Acetyl-L-serine. L-Serine + Acetyl-CoA <=> O-Acetyl-L-serine + CoA (R00586, EC 2.3.1.30). Catalysed by serine O-acetyltransferase: cysE (EWH46_03885), EWH46_11005.
2) O-Acetyl-L-serine + Hydrogen sulfide => L-Cysteine. O-Acetyl-L-serine + Hydrogen sulfide <=> L-Cysteine + Acetate (R00897, EC 2.5.1.47). Catalysed by cysteine synthase: cysK (EWH46_13760).

Phosphate acetyltransferase-acetate kinase pathway, acetyl-CoA => acetate (module M00579, complete in this genome):
1) Acetyl-CoA <=> Acetyl phosphate. Acetyl-CoA + Orthophosphate <=> CoA + Acetyl phosphate (R00230, EC 2.3.1.8). Catalysed by phosphate acetyltransferase: EWH46_02720.
2) Acetyl phosphate <=> Acetate. ATP + Acetate <=> ADP + Acetyl phosphate (R00315, EC 2.7.2.1). Catalysed by acetate kinase: EWH46_02715.

Reductive pentose phosphate cycle (Calvin cycle) (module M00165, partly present):
1) CO2 + D-Ribulose 1,5-bisphosphate => 3-Phospho-D-glycerate. D-Ribulose 1,5-bisphosphate + CO2 + H2O <=> 2 3-Phospho-D-glycerate (R00024, EC 4.1.1.39). Catalysed by ribulose-bisphosphate carboxylase large chain: EWH46_15315; ribulose-bisphosphate carboxylase small chain: EWH46_15310.
2) 3-Phospho-D-glycerate <=> 3-Phospho-D-glyceroyl phosphate. Reaction R01512 (EWH46_16790), as in step 7 of module M00001.
3) 3-Phospho-D-glyceroyl phosphate <=> D-Glyceraldehyde 3-phosphate. Reaction R01061 (gap), as in step 6 of module M00001.
4) D-Glyceraldehyde 3-phosphate <=> Glycerone phosphate. Reaction R01015 (EWH46_10895), as in step 5 of module M00001.
5) D-Glyceraldehyde 3-phosphate + Glycerone phosphate <=> D-Fructose 1,6-bisphosphate. Reaction R01068 (EWH46_15275, EWH46_16775), as in step 4 of module M00001.
6) D-Fructose 1,6-bisphosphate => D-Fructose 6-phosphate. D-Fructose 1,6-bisphosphate + H2O <=> D-Fructose 6-phosphate + Orthophosphate (R00762, EC 3.1.3.11). Catalysed by fructose-1,6-bisphosphatase I / sedoheptulose-1,7-bisphosphatase: EWH46_15300; fructose-1,6-bisphosphatase I: EWH46_11950.
7) D-Fructose 6-phosphate + D-Glyceraldehyde 3-phosphate <=> D-Erythrose 4-phosphate + D-Xylulose 5-phosphate. Reaction R01067 (tkt, EWH46_19665, EWH46_19670), as in step 1 of module M00007.
8) D-Erythrose 4-phosphate + Glycerone phosphate => Sedoheptulose 1,7-bisphosphate. Sedoheptulose 1,7-bisphosphate <=> Glycerone phosphate + D-Erythrose 4-phosphate (R01829, EC 4.1.2.13). Catalysed by fructose-bisphosphate aldolase, class II: EWH46_15275, EWH46_16775.
9) From the product of step 7: D-Erythrose 4-phosphate + D-Fructose 6-phosphate <=> Sedoheptulose 7-phosphate + D-Glyceraldehyde 3-phosphate. Reaction R08575 (tal, EWH46_17415), as in step 2 of module M00007.
10) From the product of step 8: Sedoheptulose 1,7-bisphosphate => Sedoheptulose 7-phosphate. Sedoheptulose 1,7-bisphosphate + H2O <=> Sedoheptulose 7-phosphate + Orthophosphate (R01845, EC 3.1.3.11, 3.1.3.37). Catalysed by fructose-1,6-bisphosphatase I / sedoheptulose-1,7-bisphosphatase: EWH46_15300.
11) Sedoheptulose 7-phosphate + D-Glyceraldehyde 3-phosphate <=> D-Ribose 5-phosphate + D-Xylulose 5-phosphate. Reaction R01641 (tkt, EWH46_19665, EWH46_19670), as in step 3 of module M00007.
12) D-Ribose 5-phosphate <=> D-Ribulose 5-phosphate. Reaction R01056 (rpiA, EWH46_19620), as in step 5 of module M00007.
13) From the product of step 11: D-Xylulose 5-phosphate <=> D-Ribulose 5-phosphate. Reaction R01529 (EWH46_00690), as in step 4 of module M00007.
14) D-Ribulose 5-phosphate => D-Ribulose 1,5-bisphosphate. Reaction R01523. No gene is listed for this step.

Pentose phosphate pathway (Pentose phosphate cycle) (module M00004, partly present):
1) beta-D-Glucose 6-phosphate => D-Glucono-1,5-lactone 6-phosphate. beta-D-Glucose 6-phosphate + NADP+ <=> D-Glucono-1,5-lactone 6-phosphate + NADPH + H+ (R02736, EC 1.1.1.363, 1.1.1.49). Catalysed by glucose-6-phosphate 1-dehydrogenase: zwf (EWH46_13700), zwf (EWH46_15945). Alternatively: beta-D-Glucose 6-phosphate + NAD+ <=> D-Glucono-1,5-lactone 6-phosphate + NADH + H+ (R10907, EC 1.1.1.363). Catalysed by glucose-6-phosphate 1-dehydrogenase: zwf.
2) D-Glucono-1,5-lactone 6-phosphate => 6-Phospho-D-gluconate. Reaction R02035. No gene is listed for this step.
3) 6-Phospho-D-gluconate => D-Ribulose 5-phosphate. 6-Phospho-D-gluconate + NADP+ <=> D-Ribulose 5-phosphate + CO2 + NADPH + H+ (R01528, EC 1.1.1.44). Catalysed by 6-phosphogluconate dehydrogenase: gndA (EWH46_16875). Alternatively: 6-Phospho-D-gluconate + NAD+ <=> D-Ribulose 5-phosphate + CO2 + NADH + H+ (R10221, EC 1.1.1.343). Catalysed by 6-phosphogluconate dehydrogenase: gndA.
4) D-Ribulose 5-phosphate <=> D-Xylulose 5-phosphate. Reaction R01529 (EWH46_00690), as in step 4 of module M00007.
5) From the product of step 3: D-Ribulose 5-phosphate <=> D-Ribose 5-phosphate. Reaction R01056 (rpiA, EWH46_19620), as in step 5 of module M00007.
6) D-Ribose 5-phosphate + D-Xylulose 5-phosphate <=> Sedoheptulose 7-phosphate + D-Glyceraldehyde 3-phosphate. Reaction R01641 (tkt, EWH46_19665, EWH46_19670), as in step 3 of module M00007.
7) Sedoheptulose 7-phosphate + D-Glyceraldehyde 3-phosphate <=> D-Erythrose 4-phosphate + D-Fructose 6-phosphate. Reaction R08575 (tal, EWH46_17415), as in step 2 of module M00007.
8) D-Erythrose 4-phosphate + D-Xylulose 5-phosphate <=> D-Fructose 6-phosphate + D-Glyceraldehyde 3-phosphate. Reaction R01067 (tkt, EWH46_19665, EWH46_19670), as in step 1 of module M00007.
9) D-Fructose 6-phosphate <=> alpha-D-Glucose 6-phosphate. Reaction R13199 (EWH46_13685), as in step 2 of module M00001.
10) alpha-D-Glucose 6-phosphate <=> beta-D-Glucose 6-phosphate (R02739, EC 5.3.1.9). Catalysed by glucose-6-phosphate isomerase: EWH46_13685.

Formaldehyde assimilation, serine pathway (module M00346, partly present):
1) Glycine => L-Serine. 5,10-Methylenetetrahydrofolate + Glycine + H2O <=> Tetrahydrofolate + L-Serine (R00945, EC 2.1.2.1). Catalysed by glycine hydroxymethyltransferase: EWH46_06450, EWH46_19380.
2) L-Serine => Hydroxypyruvate. Reaction R00588. No gene is listed for this step.
3) Hydroxypyruvate => D-Glycerate. Reaction R01388. No gene is listed for this step.
4) D-Glycerate => 2-Phospho-D-glycerate. D-Glycerate + ATP <=> 2-Phospho-D-glycerate + ADP (R08572, EC 2.7.1.165). Catalysed by glycerate 2-kinase: EWH46_09850.
5) 2-Phospho-D-glycerate <=> Phosphoenolpyruvate. Reaction R00658 (EWH46_03805), as in step 9 of module M00001.
6) Phosphoenolpyruvate => Oxaloacetate. Orthophosphate + Oxaloacetate <=> H2O + Phosphoenolpyruvate + CO2 (R00345, EC 4.1.1.31). Catalysed by phosphoenolpyruvate carboxylase: EWH46_13045.
7) Oxaloacetate <=> (S)-Malate. Reaction R00342 (EWH46_11365), as in step 10 of module M00009.
8) (S)-Malate => L-Malyl-CoA. Reaction R01256. No gene is listed for this step.
9) L-Malyl-CoA <=> Glyoxylate. Reaction R00473. No gene is listed for this step.
10) Glyoxylate => Glycine. Reaction R00588. No gene is listed for this step.

Entner-Doudoroff pathway, glucose-6P => glyceraldehyde-3P + pyruvate (module M00008, partly present):
1) beta-D-Glucose 6-phosphate => D-Glucono-1,5-lactone 6-phosphate. Reaction R02736 (zwf), as in step 1 of module M00004.
2) D-Glucono-1,5-lactone 6-phosphate => 6-Phospho-D-gluconate. Reaction R02035. No gene is listed for this step.
3) 6-Phospho-D-gluconate => 2-Dehydro-3-deoxy-6-phospho-D-gluconate. 6-Phospho-D-gluconate <=> 2-Dehydro-3-deoxy-6-phospho-D-gluconate + H2O (R02036, EC 4.2.1.12). Catalysed by phosphogluconate dehydratase: EWH46_06490.
4) 2-Dehydro-3-deoxy-6-phospho-D-gluconate <=> D-Glyceraldehyde 3-phosphate + Pyruvate (R05605, EC 4.1.2.14). Catalysed by 2-dehydro-3-deoxyphosphogluconate aldolase / (4S)-4-hydroxy-2-oxoglutarate aldolase: EWH46_06495.

Serine biosynthesis, glycerate-3P => serine (module M00020, partly present):
1) 3-Phospho-D-glycerate => 3-Phosphonooxypyruvate. 3-Phospho-D-glycerate + NAD+ <=> 3-Phosphonooxypyruvate + NADH + H+ (R01513, EC 1.1.1.95). Catalysed by D-3-phosphoglycerate dehydrogenase / 2-oxoglutarate reductase: EWH46_08670.
2) 3-Phosphonooxypyruvate => O-Phospho-L-serine. O-Phospho-L-serine + 2-Oxoglutarate <=> 3-Phosphonooxypyruvate + L-Glutamate (R04173, EC 2.6.1.52). Catalysed by phosphoserine aminotransferase: serC (EWH46_03565).
3) O-Phospho-L-serine => L-Serine. Reaction R00582. No gene is listed for this step.

Propanoyl-CoA metabolism, propanoyl-CoA => succinyl-CoA (module M00741, partly present):
1) Propanoyl-CoA => (S)-Methylmalonyl-CoA. ATP + Propanoyl-CoA + HCO3- <=> ADP + Orthophosphate + (S)-Methylmalonyl-CoA (R01859, EC 6.4.1.3). Catalysed by propionyl-CoA carboxylase alpha subunit: EWH46_11625; propionyl-CoA carboxylase beta subunit: EWH46_11630.
2) (S)-Methylmalonyl-CoA => (R)-Methylmalonyl-CoA. Reaction R02765. No gene is listed for this step.
3) (R)-Methylmalonyl-CoA <=> Succinyl-CoA (R00833, EC 5.4.99.2). Catalysed by methylmalonyl-CoA mutase: EWH46_11645.

Further reactions:
* Acetyl-CoA => Malonyl-CoA. ATP + Acetyl-CoA + HCO3- <=> ADP + Orthophosphate + Malonyl-CoA (R00742, EC 6.4.1.2). Catalysed by acetyl-CoA carboxylase, biotin carboxylase subunit: accC (EWH46_01395); acetyl-CoA carboxylase carboxyl transferase subunit alpha: EWH46_05825; acetyl-CoA carboxylase carboxyl transferase subunit beta: EWH46_05900; acetyl-CoA carboxylase biotin carboxyl carrier protein: EWH46_01400.
* (S)-3-Hydroxybutanoyl-CoA <=> Acetoacetyl-CoA. (S)-3-Hydroxybutanoyl-CoA + NAD+ <=> Acetoacetyl-CoA + NADH + H+ (R01975, EC 1.1.1.35). Catalysed by 3-hydroxyacyl-CoA dehydrogenase: EWH46_09040, EWH46_10690, EWH46_14935.
* Acetoacetyl-CoA <=> Acetyl-CoA. 2 Acetyl-CoA <=> CoA + Acetoacetyl-CoA (R00238, EC 2.3.1.9). Catalysed by acetyl-CoA C-acetyltransferase: EWH46_01660, EWH46_09035, EWH46_09590, EWH46_10685, EWH46_17955.
* Pyruvate => Phosphoenolpyruvate. ATP + Pyruvate + H2O <=> AMP + Phosphoenolpyruvate + Orthophosphate (R00199, EC 2.7.9.2). Catalysed by pyruvate, water dikinase: EWH46_06950.
* Acetoacetyl-CoA <=> (R)-3-Hydroxybutanoyl-CoA. (R)-3-Hydroxybutanoyl-CoA + NADP+ <=> Acetoacetyl-CoA + NADPH + H+ (R01977, EC 1.1.1.36). Catalysed by acetoacetyl-CoA reductase: phbB (EWH46_09585).
* (R)-3-Hydroxybutanoyl-CoA <=> Crotonoyl-CoA. (R)-3-Hydroxybutanoyl-CoA <=> Crotonoyl-CoA + H2O (R03027, EC 4.2.1.55). Catalysed by 3-hydroxybutyryl-CoA dehydratase: EWH46_04395.
* D-Ribulose 1,5-bisphosphate => 2-Phosphoglycolate + 3-Phospho-D-glycerate. D-Ribulose 1,5-bisphosphate + Oxygen <=> 3-Phospho-D-glycerate + 2-Phosphoglycolate (R03140, EC 4.1.1.39). Catalysed by ribulose-bisphosphate carboxylase large chain: EWH46_15315; ribulose-bisphosphate carboxylase small chain: EWH46_15310.
* Hydrogen peroxide => Oxygen. 2 Hydrogen peroxide <=> Oxygen + 2 H2O (R00009, EC 1.11.1.6). Catalysed by catalase: EWH46_09215.
* Acetate => Acetyl-CoA. ATP + Acetate + CoA <=> AMP + Diphosphate + Acetyl-CoA (R00235, EC 6.2.1.1). Catalysed by acetyl-CoA synthetase: acs (EWH46_10945).
* 10-Formyltetrahydrofolate => 5,10-Methenyltetrahydrofolate. 5,10-Methenyltetrahydrofolate + H2O <=> 10-Formyltetrahydrofolate + H+ (R01655, EC 3.5.4.9). Catalysed by methylenetetrahydrofolate dehydrogenase (NADP+) / methenyltetrahydrofolate cyclohydrolase: folD (EWH46_11730).
* 5,10-Methenyltetrahydrofolate => 5,10-Methylenetetrahydrofolate. 5,10-Methylenetetrahydrofolate + NADP+ <=> 5,10-Methenyltetrahydrofolate + NADPH (R01220, EC 1.5.1.5). Catalysed by methylenetetrahydrofolate dehydrogenase (NADP+) / methenyltetrahydrofolate cyclohydrolase: folD.
* 5,10-Methylenetetrahydrofolate => 5-Methyltetrahydrofolate. 5-Methyltetrahydrofolate + NAD+ <=> 5,10-Methylenetetrahydrofolate + NADH + H+ (R07168, EC 1.5.1.54). Catalysed by methylenetetrahydrofolate reductase (NADH): metF (EWH46_16985).
* Propanoyl-CoA => Propenoyl-CoA. Electron-transferring flavoprotein + Propanoyl-CoA <=> Reduced electron-transferring flavoprotein + Propenoyl-CoA (R04432, EC 1.3.8.1). Catalysed by butyryl-CoA dehydrogenase: EWH46_17945.
* 3-Oxopropanoate => Acetyl-CoA. 3-Oxopropanoate + CoA + NAD+ <=> Acetyl-CoA + CO2 + NADH + H+ (R00705, EC 1.2.1.18, 1.2.1.27). Catalysed by malonate-semialdehyde dehydrogenase (acetylating) / methylmalonate-semialdehyde dehydrogenase: EWH46_12770.
* 3-Oxopropanoate => Acetyl-CoA. 3-Oxopropanoate + CoA + NADP+ <=> Acetyl-CoA + CO2 + NADPH + H+ (R00706, EC 1.2.1.18). Catalysed by malonate-semialdehyde dehydrogenase (acetylating) / methylmalonate-semialdehyde dehydrogenase: EWH46_12770.
* (S)-Malate <=> Pyruvate + CO2. (S)-Malate + NADP+ <=> Pyruvate + CO2 + NADPH + H+ (R00216, EC 1.1.1.40). Catalysed by malate dehydrogenase (oxaloacetate-decarboxylating)(NADP+): EWH46_16285, EWH46_16785.
* D-Ribose 5-phosphate <=> 5-Phospho-alpha-D-ribose 1-diphosphate. ATP + D-Ribose 5-phosphate <=> AMP + 5-Phospho-alpha-D-ribose 1-diphosphate (R01049, EC 2.7.6.1). Catalysed by ribose-phosphate pyrophosphokinase: EWH46_02465.
* 2-Oxoglutarate <=> L-Glutamate. L-Glutamate + NADP+ + H2O <=> 2-Oxoglutarate + Ammonia + NADPH + H+ (R00248, EC 1.4.1.3). Catalysed by glutamate dehydrogenase (NAD(P)+): EWH46_11890.
* (Z)-But-2-ene-1,2,3-tricarboxylate <=> (2S,3R)-3-Hydroxybutane-1,2,3-tricarboxylate. (2S,3R)-3-Hydroxybutane-1,2,3-tricarboxylate <=> (Z)-But-2-ene-1,2,3-tricarboxylate + H2O (R04425, EC 4.2.1.99). Catalysed by aconitate hydratase 2 / 2-methylisocitrate dehydratase: acnB.
* D-Glyceraldehyde => D-Glycerate. D-Glyceraldehyde + H2O + Oxidized ferredoxin <=> D-Glycerate + H+ + Reduced ferredoxin (R08571, EC 1.2.7.5). Catalysed by aldehyde:ferredoxin oxidoreductase: EWH46_05525.
* Pyruvate => Acetyl-CoA. Pyruvate + CoA + NAD+ <=> Acetyl-CoA + CO2 + NADH + H+ (R00209, EC 1.2.1.104). Catalysed by pyruvate dehydrogenase E1 component: aceE (EWH46_11715); dihydrolipoyl dehydrogenase: lpdA; pyruvate dehydrogenase E2 component (dihydrolipoyllysine-residue acetyltransferase): aceF (EWH46_11710).
* Butanoyl-CoA => Crotonoyl-CoA. Butanoyl-CoA + FAD <=> FADH2 + Crotonoyl-CoA (R01175, EC 1.3.8.1). Catalysed by butyryl-CoA dehydrogenase: EWH46_17945.
* (S)-3-Hydroxybutanoyl-CoA <=> Acetoacetyl-CoA. (S)-3-Hydroxybutanoyl-CoA + NADP+ <=> Acetoacetyl-CoA + NADPH + H+ (R01976, EC 1.1.1.157). Catalysed by 3-hydroxybutyryl-CoA dehydrogenase: EWH46_00475, EWH46_02050.
* 2-Oxoglutarate => Succinyl-CoA. 2-Oxoglutarate + CoA + NAD+ <=> Succinyl-CoA + CO2 + NADH + H+ (R08549, EC 1.2.1.105). Catalysed by 2-oxoglutarate dehydrogenase E1 component: EWH46_06690; dihydrolipoyl dehydrogenase: lpdA; 2-oxoglutarate dehydrogenase E2 component (dihydrolipoamide succinyltransferase): odhB.
* alpha-D-Glucose 6-phosphate <=> beta-D-Fructose 6-phosphate (R02740, EC 5.3.1.9). Catalysed by glucose-6-phosphate isomerase: EWH46_13685.
* L-Serine => Ammonia + Pyruvate. L-Serine <=> Pyruvate + Ammonia (R00220, EC 4.3.1.17, 4.3.1.19). Catalysed by L-serine dehydratase: EWH46_17970, EWH46_19470; threonine dehydratase: ilvA (EWH46_13885).
* Formate => CO2. Formate + NAD+ <=> H+ + CO2 + NADH (R00519, EC 1.17.1.9). Catalysed by formate dehydrogenase major subunit: EWH46_04350, EWH46_14585; formate dehydrogenase iron-sulfur subunit: EWH46_04345, EWH46_14580; formate dehydrogenase subunit delta: EWH46_04355; formate dehydrogenase subunit gamma: EWH46_04340, EWH46_14570.
* D-Gluconic acid => 6-Phospho-D-gluconate. ATP + D-Gluconic acid <=> ADP + 6-Phospho-D-gluconate (R01737, EC 2.7.1.12). Catalysed by gluconokinase: EWH46_17645.
* Formaldehyde => Formate. S-Formylglutathione + H2O <=> Formate + Glutathione (R00527, EC 3.1.2.12). Catalysed by S-formylglutathione hydrolase: fghA (EWH46_19220).
* Formaldehyde => Formate. S-(Hydroxymethyl)glutathione + NAD+ <=> S-Formylglutathione + NADH + H+ (R06983, EC 1.1.1.284). Catalysed by S-(hydroxymethyl)glutathione dehydrogenase / alcohol dehydrogenase: EWH46_19225.
* D-Glucono-1,5-lactone => D-Gluconic acid. D-Glucono-1,5-lactone + H2O <=> D-Gluconic acid (R01519, EC 3.1.1.17). Catalysed by gluconolactonase: EWH46_19865.

Modules complete in this genome:
* Cysteine biosynthesis, serine => cysteine (M00021)
* Citrate cycle, first carbon oxidation, oxaloacetate => 2-oxoglutarate (M00010)
* Citrate cycle, second carbon oxidation, 2-oxoglutarate => oxaloacetate (M00011)
* Glyoxylate cycle (M00012)
* Glycolysis, core module involving three-carbon compounds (M00002)
* PRPP biosynthesis, ribose-5P => PRPP (M00005)
* Glycolysis (Embden-Meyerhof pathway), glucose => pyruvate (M00001)
* Pentose phosphate pathway, non-oxidative phase, fructose-6P => ribose-5P (M00007)
* Citrate cycle (TCA cycle, Krebs cycle) (M00009)
* Glycine cleavage system (M00621)
* Phosphate acetyltransferase-acetate kinase pathway, acetyl-CoA => acetate (M00579)
* CAM (Crassulacean acid metabolism), dark (M00168)
* Pyruvate oxidation, pyruvate => acetyl-CoA (M00307)
